Novobiocin biosynthesis in Escherichia coli O150:H5 (strain SE15)
Subsystem of Path2Models BMID000000142233, a genome-scale metabolic model of Escherichia coli O150:H5 (strain SE15). It holds 2 reactions and 4 genes.
The model assigns no subsystems; reactions are grouped by the KEGG pathway of their KEGG reaction, so a group may be only a fragment of its pathway. Arrows are two-way because the pipeline did not curate directions.

1. L-tyrosine:2-oxoglutarate aminotransferase (MNXR32524_i), EC 2.6.1.1, 2.6.1.5, 2.6.1.57, 2.6.1.9
   2-oxoglutarate + L-tyrosine zwitterion ⇌ 3-(4-hydroxyphenyl)pyruvate + L-glutamate  (intracellular)
   Genes: ECSF_1911 or ECSF_3915 or MetaCyc_GIA0_4013_MONOMER

2. Prephenate:NAD+ oxidoreductase(decarboxylating) (MNXR4402_i), EC 1.3.1.12, 1.3.1.43, 1.3.1.52
   prephenate + NAD(+) ⇌ NADH(2-) + CO(2) + 3-(4-hydroxyphenyl)pyruvate  (intracellular)
   Genes: ECSF_2436